Shewanella_frigidimarina_NCIMB_400_SEED_model (yw595/SEED): Fatty Acid Biosynthesis FASII
Organism: Shewanella frigidimarina NCIMB 400
27 reactions and 12 genes.

- (R)-3-Hydroxydecanoyl-[acyl-carrier protein] ⇌ H2O + (2E)-Decenoyl-[acp] in the cytosol. (3R)-3-Hydroxybutanoyl-[acyl-carrier-protein] hydro-lyase (EC 2.3.1.85), encoded by (peg.1331) or (peg.2765).
- D-3-Hydroxyhexanoyl-[acp] ⇌ H2O + (2E)-Hexenoyl-[acp] in the cytosol. (3R)-3-Hydroxybutanoyl-[acyl-carrier-protein] hydro-lyase (EC 2.3.1.85), encoded by (peg.1331) or (peg.2765).
- NADP + (R)-3-Hydroxyoctanoyl-[acyl-carrier protein] ⇌ NADPH + H+ + 3-oxooctanoyl-acp in the cytosol. (3R)-3-Hydroxyoctanoyl-[acyl-carrier-protein]:NADP+ oxidoreductase (EC 1.1.1.100), encoded by peg.1563.
- HMA ⇌ H2O + (2E)-Tetradecenoyl-[acp] in the cytosol. (3R)-3-Hydroxypalmitoyl-[acyl-carrier-protein] hydro-lyase (EC 2.3.1.85), encoded by (peg.1331) or (peg.2765).
- (R)-3-Hydroxyoctanoyl-[acyl-carrier protein] ⇌ H2O + (2E)-Octenoyl-[acp] in the cytosol. (3R)-3-Hydroxybutanoyl-[acyl-carrier-protein] hydro-lyase (EC 2.3.1.85), encoded by (peg.1331) or (peg.2765).
- NADP + HMA ⇌ NADPH + H+ + 3-oxotetradecanoyl-acp in the cytosol. (3R)-3-Hydroxytetradecanoyl-[acyl-carrier-protein]:NADP+ (EC 1.1.1.100), encoded by peg.1563.
- NADP + D-3-Hydroxyhexanoyl-[acp] ⇌ NADPH + H+ + 3-Oxohexanoyl-[acp] in the cytosol. (3R)-3-Hydroxyhexanoyl-[acyl-carrier-protein]:NADP+ oxidoreductase (EC 1.1.1.100), encoded by peg.1563.
- NADP + (R)-3-Hydroxybutanoyl-[acyl-carrier protein] ⇌ NADPH + H+ + Acetoacetyl-ACP in the cytosol. (3R)-3-Hydroxybutanoyl-[acyl-carrier protein]:NADP+ oxidoreductase (EC 1.1.1.100), encoded by peg.1563.
- NADP + (R)-3-Hydroxydecanoyl-[acyl-carrier protein] ⇌ NADPH + H+ + 3-oxodecanoyl-acp in the cytosol. (3R)-3-Hydroxydecanoyl-[acyl-carrier-protein]:NADP+ oxidoreductase (EC 1.1.1.100), encoded by peg.1563.
- R-3-hydroxypalmitoyl-acyl-carrierprotein- ⇌ H2O + (2E)-Hexadecenoyl-[acp] in the cytosol. (3R)-3-Hydroxypalmitoyl-[acyl-carrier-protein] hydro-lyase (EC 2.3.1.85), encoded by (peg.1331) or (peg.2765).
- (R)-3-Hydroxybutanoyl-[acyl-carrier protein] ⇌ H2O + But-2-enoyl-[acyl-carrier protein] in the cytosol. (3R)-3-Hydroxybutanoyl-[acyl-carrier-protein] hydro-lyase (EC 4.2.1.58), encoded by (peg.1331) or (peg.2765).
- NADP + D-3-Hydroxydodecanoyl-[acp] ⇌ NADPH + H+ + 3-oxododecanoyl-acp in the cytosol. (3R)-3-Hydroxydodecanoyl-[acyl-carrier-protein]:NADP+ oxidoreductase (EC 1.1.1.100), encoded by peg.1563.
- D-3-Hydroxydodecanoyl-[acp] ⇌ H2O + (2E)-Dodecenoyl-[acp] in the cytosol. (3R)-3-Hydroxybutanoyl-[acyl-carrier-protein] hydro-lyase (EC 2.3.1.85), encoded by (peg.1331) or (peg.2765).
- NADP + R-3-hydroxypalmitoyl-acyl-carrierprotein- ⇌ NADPH + H+ + 3-oxohexadecanoyl-acp in the cytosol. (3R)-3-Hydroxypalmitoyl-[acyl-carrier-protein]:NADP+ oxidoreductase (EC 1.1.1.100), encoded by peg.1563.
- H+ + Decanoyl-ACP + Malonyl-acyl-carrierprotein- → CO2 + 3-oxododecanoyl-acp + ACP in the cytosol. Decanoyl-[acyl-carrier protein]:malonyl-[acyl-carrier-protein] (EC 2.3.1.41), encoded by (peg.1423 and peg.1565) or (peg.1451) or (peg.1561 and peg.1565).
- H2O + ACP ⇌ Phosphopantetheine + apo-ACP in the cytosol. [Acyl-carrier-protein] 4'-pantetheine-phosphohydrolase (EC 3.1.4.14), encoded by peg.2815.
- CoA + apo-ACP ⇌ Adenosine 3-5-bisphosphate + ACP in the cytosol. CoA:apo-[acyl-carrier-protein] pantetheinephosphotransferase (EC 2.7.8.-, 2.7.8.7), encoded by peg.3040.
- Acetyl-CoA + ACP ⇌ CoA + Acetyl-ACP in the cytosol. acetyl-CoA:[acyl-carrier-protein] S-acetyltransferase (EC 2.3.1.180), encoded by (peg.1423 and peg.1565) or (peg.1561 and peg.1565).
- H+ + Malonyl-acyl-carrierprotein- + Acetyl-ACP → CO2 + Acetoacetyl-ACP + ACP in the cytosol. Acyl-[acyl-carrier-protein]:malonyl-[acyl-carrier-protein] (EC 2.3.1.41), encoded by (peg.1423 and peg.1565) or (peg.1451) or (peg.1561 and peg.1565).
- Malonyl-CoA + ACP ⇌ CoA + Malonyl-acyl-carrierprotein- in the cytosol. malonyl-ACP:[acyl-carrier-protein] transferase (EC 2.3.1.39), encoded by peg.1562.
- H+ + Butyryl-ACP + Malonyl-acyl-carrierprotein- → CO2 + 3-Oxohexanoyl-[acp] + ACP in the cytosol. butyryl-[acyl-carrier protein]:malonyl-[acyl-carrier-protein] (EC 2.3.1.41), encoded by (peg.1423 and peg.1565) or (peg.1451) or (peg.1561 and peg.1565).
- H+ + Myristoyl-ACP + Malonyl-acyl-carrierprotein- → CO2 + 3-oxohexadecanoyl-acp + ACP in the cytosol. Tetradecanoyl-[acyl-carrier protein]:malonyl-[acyl-carrier-protein] (EC 2.3.1.41), encoded by (peg.1423 and peg.1565) or (peg.1451) or (peg.1561 and peg.1565).
- H+ + Hexanoyl-ACP + Malonyl-acyl-carrierprotein- → CO2 + 3-oxooctanoyl-acp + ACP in the cytosol. hexanoyl-[acyl-carrier protein]:malonyl-[acyl-carrier-protein] (EC 2.3.1.41), encoded by (peg.1423 and peg.1565) or (peg.1451) or (peg.1561 and peg.1565).
- H+ + Dodecanoyl-ACP + Malonyl-acyl-carrierprotein- → CO2 + 3-oxotetradecanoyl-acp + ACP in the cytosol. dodecanoyl-[acyl-carrier-protein]:malonyl-[acyl-carrier-protein] (EC 2.3.1.41), encoded by (peg.1423 and peg.1565) or (peg.1451) or (peg.1561 and peg.1565).
- H+ + Octanoyl-ACP + Malonyl-acyl-carrierprotein- → CO2 + 3-oxodecanoyl-acp + ACP in the cytosol. Octanoyl-[acyl-carrier protein]:malonyl-[acyl-carrier-protein] (EC 2.3.1.41), encoded by (peg.1423 and peg.1565) or (peg.1451) or (peg.1561 and peg.1565).
- Acetyl-CoA + Carboxybiotin-carboxyl-carrier protein ⇌ Malonyl-CoA + Holo-[carboxylase] in the cytosol. Acetyl-CoA:carbon-dioxide ligase (ADP-forming) (EC 6.4.1.2), encoded by peg.571.
- ATP + H2CO3 + Holo-[carboxylase] ⇌ ADP + Phosphate + H+ + Carboxybiotin-carboxyl-carrier protein in the cytosol. biotin-carboxyl-carrier-protein:carbon-dioxide ligase (ADP-forming) (EC 6.3.4.14), encoded by peg.141 and peg.571.

Genes: peg.1331, peg.2765, peg.1563, peg.1423, peg.1565, peg.1451, peg.1561, peg.571, peg.2815, peg.3040, peg.141, peg.1562